A KEGG organism pathway
Organism: Marivivens sp. LCG002 (Prokaryotes > Bacteria > Alphaproteobacteria > Marivivens) (part 7 of 7)
The steps and any description are KEGG's general ones. This genome's genes are matched to them by orthology.

Further reactions:
- sn-Glycerol 3-phosphate <=> Glycerone phosphate. sn-Glycerol 3-phosphate + FAD <=> Glycerone phosphate + FADH2 (R00848, EC 1.1.5.3). Catalysed by glycerol-3-phosphate dehydrogenase: QQG91_14815.
- sn-Glycerol 3-phosphate <=> 1-Acyl-sn-glycerol 3-phosphate. Acyl phosphate + sn-Glycerol 3-phosphate <=> 1-Acyl-sn-glycerol 3-phosphate + Orthophosphate (R12241, EC 2.3.1.275). Catalysed by acyl phosphate:glycerol-3-phosphate acyltransferase: plsY (QQG91_12870).
- 1,2-Diacyl-sn-glycerol <=> Phosphatidate. ATP + 1,2-Diacyl-sn-glycerol <=> ADP + Phosphatidate (R02240, EC 2.7.1.107). Catalysed by diacylglycerol kinase (ATP): QQG91_02820.
- N-Acetyl-D-glucosamine 6-phosphate <=> D-Glucosamine 6-phosphate. N-Acetyl-D-glucosamine 6-phosphate + H2O <=> D-Glucosamine 6-phosphate + Acetate (R02059, EC 3.5.1.25). Catalysed by N-acetylglucosamine-6-phosphate deacetylase: QQG91_03570.
- Lactosylceramide <=> Globotriaosylceramide. H2O + Globotriaosylceramide <=> D-Galactose + Lactosylceramide (R05961, EC 3.2.1.22). Catalysed by alpha-galactosidase: QQG91_05230.
- 5-Dehydro-4-deoxy-D-glucuronate <=> (4S)-4,6-Dihydroxy-2,5-dioxohexanoate (R04383, EC 5.3.1.17). Catalysed by 4-deoxy-L-threo-5-hexosulose-uronate ketol-isomerase: kduI (QQG91_15440).
- CDP-diacylglycerol <=> Phosphatidylglycerophosphate. CDP-diacylglycerol + sn-Glycerol 3-phosphate <=> CMP + Phosphatidylglycerophosphate (R01801, EC 2.7.8.5). Catalysed by CDP-diacylglycerol---glycerol-3-phosphate 3-phosphatidyltransferase: pgsA (QQG91_13025).
- D-Glucose 6-phosphate <=> D-Glucose. ATP + D-Glucose <=> ADP + D-Glucose 6-phosphate (R00299, EC 2.7.1.2). Catalysed by glucokinase: QQG91_06090.
- D-Glucose 6-phosphate <=> D-Fructose 6-phosphate (R00771, EC 5.3.1.9). Catalysed by glucose-6-phosphate isomerase: pgi.
- D-Ornithine <=> 5-Amino-2-oxopentanoic acid. D-Ornithine + 2-Oxo acid <=> 5-Amino-2-oxopentanoic acid + D-Amino acid (R02459, EC 2.6.1.21). Catalysed by D-alanine transaminase: QQG91_12755.
- Lactosylceramide <=> Glucosylceramide. Lactosylceramide + H2O <=> Glucosylceramide + D-Galactose (R03355, EC 3.2.1.23). Catalysed by beta-galactosidase: QQG91_07400.
- Cys-Gly <=> Glycine + L-Cysteine. Cys-Gly + H2O <=> L-Cysteine + Glycine (R00899, EC 3.4.11.1, 3.4.11.2). Catalysed by leucyl aminopeptidase: QQG91_00345, QQG91_05475; aminopeptidase N: pepN (QQG91_09595).
- Glutathione <=> R-S-Glutathione. RX + Glutathione <=> Halide + R-S-Glutathione (R03522, EC 2.5.1.18). Catalysed by glutathione S-transferase: QQG91_03265, QQG91_10955, QQG91_13755.
- R-S-Cysteinylglycine <=> S-Substituted L-cysteine. R-S-Cysteinylglycine + H2O <=> S-Substituted L-cysteine + Glycine (R04951, EC 3.4.11.1, 3.4.11.2). Catalysed by leucyl aminopeptidase: QQG91_00345, QQG91_05475; aminopeptidase N: pepN.
- Glutathione disulfide <=> Glutathione. 2 Glutathione + NADP+ <=> Glutathione disulfide + NADPH + H+ (R00115, EC 1.8.1.7). Catalysed by glutathione reductase (NADPH): gor (QQG91_03960).
- Glutathione <=> 5-Oxoproline + Cys-Gly. Glutathione <=> Cys-Gly + 5-Oxoproline (R11861, EC 4.3.2.7). Catalysed by glutathione-specific gamma-glutamylcyclotransferase: QQG91_10595.
- Glutathione disulfide <=> Glutathione. Hydrogen peroxide + 2 Glutathione <=> Glutathione disulfide + 2 H2O (R00274, EC 1.11.1.9). Catalysed by glutathione peroxidase: QQG91_14700.
- Glutathione disulfide <=> Glutathione. 2 Glutathione + ROOH <=> Glutathione disulfide + H2O + ROH (R12578, EC 1.11.1.27). Catalysed by glutaredoxin/glutathione-dependent peroxiredoxin: QQG91_00575.
- L-Fucose <=> L-Fucono-1,5-lactone. L-Fucose + NAD+ <=> L-Fucono-1,5-lactone + NADH + H+ (R08926, EC 1.1.1.122). Catalysed by D-threo-aldose 1-dehydrogenase: QQG91_14995, QQG91_15150.
- L-Fucono-1,5-lactone <=> L-Fuconate. L-Fucono-1,5-lactone + H2O <=> L-Fuconate (R10689, EC 3.1.1.120). Catalysed by L-fucono-1,5-lactonase: QQG91_15005.
- Peptide <=> L-Proline. Peptide + H2O <=> L-Proline + Peptide (R00135, EC 3.4.11.5). Catalysed by proline iminopeptidase: pip (QQG91_14005).
- 4-Hydroxy-2-oxoglutarate <=> Glyoxylate. 4-Hydroxy-2-oxoglutarate <=> Pyruvate + Glyoxylate (R00470, EC 4.1.3.42). Catalysed by 2-dehydro-3-deoxyphosphogluconate aldolase / (4S)-4-hydroxy-2-oxoglutarate aldolase: eda.
- L-Asparagine <=> L-Aspartate. L-Asparagine + H2O <=> L-Aspartate + Ammonia (R00485, EC 3.5.1.1). Catalysed by L-asparaginase: QQG91_02075.
- ITP <=> IMP. ITP + H2O <=> IMP + Diphosphate (R00720, EC 3.6.1.66). Catalysed by XTP/dITP diphosphohydrolase: rdgB; nucleoside triphosphate diphosphatase: mazG.
- ITP <=> IDP. ATP + IDP <=> ADP + ITP (R00722, EC 2.7.4.6). Catalysed by nucleoside-diphosphate kinase: ndk.
- Ethanol <=> Acetaldehyde. Ethanol + NAD+ <=> Acetaldehyde + NADH + H+ (R00754, EC 1.1.1.1). Catalysed by S-(hydroxymethyl)glutathione dehydrogenase / alcohol dehydrogenase: QQG91_00325.
- Mannitol <=> D-Fructose. Mannitol + NAD+ <=> D-Fructose + NADH + H+ (R00868, EC 1.1.1.67). Catalysed by mannitol 2-dehydrogenase: QQG91_10235.
- D-Sorbitol <=> D-Fructose. D-Sorbitol + NAD+ <=> D-Fructose + NADH + H+ (R00875, EC 1.1.1.-). Catalysed by galactitol 2-dehydrogenase / sorbitol dehydrogenase: QQG91_10230.
- D-Ribose <=> D-Ribose 5-phosphate. ATP + D-Ribose <=> ADP + D-Ribose 5-phosphate (R01051, EC 2.7.1.15). Catalysed by ribokinase: QQG91_14100.
- O-Acetyl-L-homoserine <=> L-Homocysteine. O-Acetyl-L-homoserine + Hydrogen sulfide <=> L-Homocysteine + Acetate (R01287, EC 2.5.1.49). Catalysed by O-acetylhomoserine (thiol)-lyase: QQG91_07845.
- Acyl-[acyl-carrier protein] <=> trans-2,3-Dehydroacyl-[acyl-carrier protein]. Acyl-[acyl-carrier protein] + NADP+ <=> trans-2,3-Dehydroacyl-[acyl-carrier protein] + NADPH + H+ (R01404, EC 1.3.1.10). Catalysed by enoyl-[acyl-carrier protein] reductase I: QQG91_01620, fabI.
- D-Xylonate <=> 2-Dehydro-3-deoxy-D-xylonate. D-Xylonate <=> 2-Dehydro-3-deoxy-D-xylonate + H2O (R02429, EC 4.2.1.82). Catalysed by xylonate dehydratase: QQG91_12090.
- D-Xylose <=> D-Xylulose (R01432, EC 5.3.1.5). Catalysed by xylose isomerase: xylA.
- Cob(I)alamin <=> Cobamide coenzyme. ATP + Cob(I)alamin <=> Triphosphate + Cobamide coenzyme (R01492, EC 2.5.1.17). Catalysed by cob(I)alamin adenosyltransferase: QQG91_01045; cob(I)alamin adenosyltransferase: cobO.
- Deoxycytidine <=> dCMP. dCMP + H2O <=> Deoxycytidine + Orthophosphate (R01664, EC 3.1.3.5, 3.1.3.89). Catalysed by 5'/3'-nucleotidase: surE; 5'-nucleotidase: QQG91_14280; 5'-nucleotidase / UDP-sugar diphosphatase: QQG91_03320.
- Pyridoxal <=> Pyridoxamine. Pyridoxamine + H2O + Oxygen <=> Pyridoxal + Ammonia + Hydrogen peroxide (R01710, EC 1.4.3.5). Catalysed by pyridoxamine 5'-phosphate oxidase: pdxH.
- Pyridoxal <=> Pyridoxine. Pyridoxine + Oxygen <=> Pyridoxal + Hydrogen peroxide (R01711, EC 1.4.3.5). Catalysed by pyridoxamine 5'-phosphate oxidase: pdxH.
- (R)-S-Lactoylglutathione <=> (R)-Lactate. (R)-S-Lactoylglutathione + H2O <=> Glutathione + (R)-Lactate (R01736, EC 3.1.2.6). Catalysed by hydroxyacylglutathione hydrolase: gloB (QQG91_10575).
- O-Acetyl-L-homoserine <=> L-Homoserine. Acetyl-CoA + L-Homoserine <=> CoA + O-Acetyl-L-homoserine (R01776, EC 2.3.1.31). Catalysed by homoserine O-succinyltransferase/O-acetyltransferase: metA.
- Quinate <=> 3-Dehydroquinate. Quinate + NAD+ <=> 3-Dehydroquinate + NADH + H+ (R01872, EC 1.1.1.24). Catalysed by quinate/shikimate dehydrogenase (NAD+): QQG91_14925.
- O-Acetyl-L-homoserine <=> L-Homocysteine. O-Acetyl-L-homoserine + Thiosulfate + Thioredoxin + H+ <=> L-Homocysteine + Sulfite + Thioredoxin disulfide + Acetate (R02026). Catalysed by O-acetylhomoserine (thiol)-lyase: QQG91_07845.
- Imidazole-4-acetaldehyde <=> Imidazole-4-acetate. Imidazole-4-acetaldehyde + NAD+ + H2O <=> Imidazole-4-acetate + NADH + H+ (R04065, EC 1.2.1.3). Catalysed by aldehyde dehydrogenase (NAD+): QQG91_13355, QQG91_15050.
- Nicotinamide-beta-riboside <=> Nicotinamide. Nicotinamide-beta-riboside + Orthophosphate <=> Nicotinamide + alpha-D-Ribose 1-phosphate (R02294, EC 2.4.2.1). Catalysed by purine-nucleoside phosphorylase: QQG91_11050.
- Nicotinamide-beta-riboside <=> Nicotinamide D-ribonucleotide. Nicotinamide D-ribonucleotide + H2O <=> Nicotinamide-beta-riboside + Orthophosphate (R02323, EC 3.1.3.5). Catalysed by 5'/3'-nucleotidase: surE; 5'-nucleotidase / UDP-sugar diphosphatase: QQG91_03320.
- Nicotinamide D-ribonucleotide <=> NAD+. NAD+ + H2O <=> AMP + Nicotinamide D-ribonucleotide (R00103, EC 3.6.1.22, 3.6.1.9). Catalysed by NAD+ diphosphatase: nudC; nucleoside triphosphate diphosphatase: mazG.
- Nicotinamide D-ribonucleotide <=> NAD+. ATP + Nicotinamide D-ribonucleotide <=> Diphosphate + NAD+ (R00137, EC 2.7.7.18). Catalysed by nicotinate-nucleotide adenylyltransferase: QQG91_02520.
- Nicotinamide D-ribonucleotide <=> Nicotinate D-ribonucleotide. Nicotinamide D-ribonucleotide + H2O <=> Nicotinate D-ribonucleotide + Ammonia (R02322, EC 3.5.1.42). Catalysed by nicotinamide-nucleotide amidase: QQG91_06745.
- 2-Dehydro-3-deoxy-L-rhamnonate <=> 2,4-Diketo-3-deoxy-L-fuconate. 2-Dehydro-3-deoxy-L-rhamnonate + NAD+ <=> 2,4-Diketo-3-deoxy-L-fuconate + NADH + H+ (R11339, EC 1.1.1.401). Catalysed by 2-dehydro-3-deoxy-L-rhamnonate dehydrogenase (NAD+): QQG91_12040.
- 2,4-Diketo-3-deoxy-L-fuconate <=> (S)-Lactate. 2,4-Diketo-3-deoxy-L-fuconate + H2O <=> (S)-Lactate + Pyruvate (R10691, EC 3.7.1.26). Catalysed by 2,4-didehydro-3-deoxy-L-rhamnonate hydrolase: QQG91_12125.
- Deoxycytidine <=> Deoxyuridine. Deoxycytidine + H2O <=> Deoxyuridine + Ammonia (R02485, EC 3.5.4.5). Catalysed by cytidine deaminase: QQG91_03210.
- Deoxyuridine <=> dUMP. ATP + Deoxyuridine <=> ADP + dUMP (R02099, EC 2.7.1.21). Catalysed by thymidine kinase: QQG91_02705.
- Deoxyuridine <=> dUMP. dUMP + H2O <=> Deoxyuridine + Orthophosphate (R02102, EC 3.1.3.5, 3.1.3.89). Catalysed by 5'/3'-nucleotidase: surE; 5'-nucleotidase: QQG91_14280; 5'-nucleotidase / UDP-sugar diphosphatase: QQG91_03320.
- Deoxyuridine <=> Uracil. Deoxyuridine + Orthophosphate <=> Uracil + 2-Deoxy-D-ribose 1-phosphate (R02484, EC 2.4.2.4, 2.4.2.1). Catalysed by thymidine phosphorylase: QQG91_03215; purine-nucleoside phosphorylase: QQG91_11050.
- (R)-S-Lactoylglutathione <=> Methylglyoxal. (R)-S-Lactoylglutathione <=> Glutathione + Methylglyoxal (R02530, EC 4.4.1.5). Catalysed by lactoylglutathione lyase: QQG91_09765.
- beta-D-Fructose 6-phosphate <=> alpha-D-Glucose 6-phosphate. alpha-D-Glucose 6-phosphate <=> beta-D-Fructose 6-phosphate (R02740, EC 5.3.1.9). Catalysed by glucose-6-phosphate isomerase: pgi.
- 2-Deoxy-D-ribose 1-phosphate <=> 2-Deoxy-D-ribose 5-phosphate (R02749, EC 5.4.2.7). Catalysed by phosphopentomutase: QQG91_03220.
- 2-Deoxy-D-ribose 5-phosphate <=> D-Glyceraldehyde 3-phosphate. 2-Deoxy-D-ribose 5-phosphate <=> D-Glyceraldehyde 3-phosphate + Acetaldehyde (R01066, EC 4.1.2.4). Catalysed by deoxyribose-phosphate aldolase: deoC (QQG91_15045).
- 2-Deoxy-D-ribose 5-phosphate <=> Deoxyribose. 2-Deoxy-D-ribose 5-phosphate + ADP <=> Deoxyribose + ATP (R02750, EC 2.7.1.15). Catalysed by ribokinase: QQG91_14100.
- 3-Oxoacyl-[acyl-carrier protein] <=> (3R)-3-Hydroxyacyl-[acyl-carrier protein]. (3R)-3-Hydroxyacyl-[acyl-carrier protein] + NADP+ <=> 3-Oxoacyl-[acyl-carrier protein] + NADPH + H+ (R02767, EC 1.1.1.100). Catalysed by 3-oxoacyl-[acyl-carrier protein] reductase: QQG91_04570, fabG.
- (3R)-3-Hydroxyacyl-[acyl-carrier protein] <=> trans-2,3-Dehydroacyl-[acyl-carrier protein]. (3R)-3-Hydroxyacyl-[acyl-carrier protein] <=> trans-2,3-Dehydroacyl-[acyl-carrier protein] + H2O (R10208, EC 4.2.1.59). Catalysed by 3-hydroxyacyl-[acyl-carrier protein] dehydratase / trans-2-decenoyl-[acyl-carrier protein] isomerase: fabA; 3-hydroxyacyl-[acyl-carrier-protein] dehydratase: fabZ.
- UDP-N-acetylmuramoyl-L-alanine <=> UDP-N-acetylmuramoyl-L-alanyl-D-glutamate. ATP + UDP-N-acetylmuramoyl-L-alanine + D-Glutamate <=> ADP + Orthophosphate + UDP-N-acetylmuramoyl-L-alanyl-D-glutamate (R02783, EC 6.3.2.9). Catalysed by UDP-N-acetylmuramoylalanine--D-glutamate ligase: murD (QQG91_04170).
- UDP-N-acetylmuramoyl-L-alanyl-gamma-D-glutamyl-L-lysine <=> UDPMurNAc(oyl-L-Ala-D-gamma-Glu-L-Lys-D-Ala-D-Ala). ATP + UDP-N-acetylmuramoyl-L-alanyl-gamma-D-glutamyl-L-lysine + D-Alanyl-D-alanine <=> ADP + Orthophosphate + UDPMurNAc(oyl-L-Ala-D-gamma-Glu-L-Lys-D-Ala-D-Ala) (R04573, EC 6.3.2.10). Catalysed by UDP-N-acetylmuramoyl-tripeptide--D-alanyl-D-alanine ligase: murF.
- UDPMurNAc(oyl-L-Ala-D-gamma-Glu-L-Lys-D-Ala-D-Ala) <=> MurAc(oyl-L-Ala-D-gamma-Glu-L-Lys-D-Ala-D-Ala)-diphospho-undecaprenol. UDPMurNAc(oyl-L-Ala-D-gamma-Glu-L-Lys-D-Ala-D-Ala) + di-trans,poly-cis-Undecaprenyl phosphate <=> UMP + MurAc(oyl-L-Ala-D-gamma-Glu-L-Lys-D-Ala-D-Ala)-diphospho-undecaprenol (R05629, EC 2.7.8.13). Catalysed by phospho-N-acetylmuramoyl-pentapeptide-transferase: mraY.
- MurAc(oyl-L-Ala-D-gamma-Glu-L-Lys-D-Ala-D-Ala)-diphospho-undecaprenol <=> Undecaprenyl-diphospho-N-acetylmuramoyl-(N-acetylglucosamine)-L-alanyl-gamma-D-glutamyl-L-lysyl-D-alanyl-D-alanine. MurAc(oyl-L-Ala-D-gamma-Glu-L-Lys-D-Ala-D-Ala)-diphospho-undecaprenol + UDP-N-acetyl-alpha-D-glucosamine <=> Undecaprenyl-diphospho-N-acetylmuramoyl-(N-acetylglucosamine)-L-alanyl-gamma-D-glutamyl-L-lysyl-D-alanyl-D-alanine + UDP (R05662, EC 2.4.1.227). Catalysed by UDP-N-acetylglucosamine--N-acetylmuramyl-(pentapeptide) pyrophosphoryl-undecaprenol N-acetylglucosamine transferase: QQG91_04185.
- XTP <=> Xanthosine 5'-phosphate. XTP + H2O <=> Xanthosine 5'-phosphate + Diphosphate (R02720, EC 3.6.1.66). Catalysed by XTP/dITP diphosphohydrolase: rdgB.
- Pantetheine <=> Pantetheine 4'-phosphate. ATP + Pantetheine <=> ADP + Pantetheine 4'-phosphate (R02971, EC 2.7.1.33). Catalysed by type III pantothenate kinase: QQG91_04535.
- UDP-N-acetylmuramoyl-L-alanine <=> UDP-N-acetylmuramate. ATP + UDP-N-acetylmuramate + L-Alanine <=> ADP + Orthophosphate + UDP-N-acetylmuramoyl-L-alanine (R03193, EC 6.3.2.8). Catalysed by UDP-N-acetylmuramate--alanine ligase: murC (QQG91_04190).
- 4-Trimethylammoniobutanal <=> 4-Trimethylammoniobutanoate. 4-Trimethylammoniobutanal + NAD+ + H2O <=> 4-Trimethylammoniobutanoate + NADH + H+ (R03283, EC 1.2.1.3). Catalysed by aldehyde dehydrogenase (NAD+): QQG91_13355, QQG91_15050.
- 2-Carboxy-2,5-dihydro-5-oxofuran-2-acetate <=> 3-Carboxy-cis,cis-muconate (R03307, EC 5.5.1.2). Catalysed by 3-carboxy-cis,cis-muconate cycloisomerase: QQG91_01585.
- 3-Carboxy-cis,cis-muconate <=> 3,4-Dihydroxybenzoate. 3,4-Dihydroxybenzoate + Oxygen <=> 3-Carboxy-cis,cis-muconate (R01631, EC 1.13.11.3). Catalysed by protocatechuate 3,4-dioxygenase, alpha subunit: pcaG (QQG91_13605); protocatechuate 3,4-dioxygenase, beta subunit: pcaH (QQG91_13600).
- 2-Carboxy-2,5-dihydro-5-oxofuran-2-acetate <=> 2-Oxo-2,3-dihydrofuran-5-acetate. 2-Carboxy-2,5-dihydro-5-oxofuran-2-acetate <=> 2-Oxo-2,3-dihydrofuran-5-acetate + CO2 (R03470, EC 4.1.1.44). Catalysed by 4-carboxymuconolactone decarboxylase: QQG91_04500, QQG91_08370, pcaC (QQG91_13595).
- 2',3'-Cyclic AMP <=> 3'-AMP. 2',3'-Cyclic AMP + H2O <=> 3'-AMP (R03537, EC 3.1.4.16). Catalysed by 2',3'-cyclic-nucleotide 2'-phosphodiesterase: QQG91_10140.
- 3'-AMP <=> Adenosine. 3'-AMP + H2O <=> Adenosine + Orthophosphate (R01562, EC 3.1.3.6). Catalysed by 5'/3'-nucleotidase: surE.
- 2',3'-Cyclic UMP <=> 3'-UMP. 2',3'-Cyclic UMP + H2O <=> 3'-UMP (R03538, EC 3.1.4.16). Catalysed by 2',3'-cyclic-nucleotide 2'-phosphodiesterase: QQG91_10140.
- 3'-UMP <=> Uridine. 3'-UMP + H2O <=> Uridine + Orthophosphate (R01877, EC 3.1.3.6). Catalysed by 5'/3'-nucleotidase: surE.
- Carbamate <=> Carbamoyl phosphate. ATP + Carbamate <=> ADP + Carbamoyl phosphate (R01395, EC 6.3.5.5). Catalysed by carbamoyl-phosphate synthase large subunit: carB; carbamoyl-phosphate synthase small subunit: carA.
- L-Selenocysteine <=> L-Alanine + Hydrogen selenide. L-Selenocysteine + Reduced acceptor <=> Hydrogen selenide + L-Alanine + Acceptor (R03599, EC 4.4.1.16). Catalysed by cysteine desulfurase / selenocysteine lyase: QQG91_07025.
- Phylloquinone <=> Phylloquinol. Phylloquinone + NADH + H+ <=> Phylloquinol + NAD+ (R03816, EC 1.6.5.2). Catalysed by NAD(P)H dehydrogenase (quinone): QQG91_02450; NAD(P)H dehydrogenase (quinone): QQG91_09140.
- Glutaminyl-tRNA <=> L-Glutamyl-tRNA(Gln). Glutaminyl-tRNA + L-Glutamate + Orthophosphate + ADP <=> L-Glutamyl-tRNA(Gln) + L-Glutamine + ATP + H2O (R03905, EC 6.3.5.7). Catalysed by aspartyl-tRNA(Asn)/glutamyl-tRNA(Gln) amidotransferase subunit A: gatA (QQG91_03500), QQG91_13400; aspartyl-tRNA(Asn)/glutamyl-tRNA(Gln) amidotransferase subunit B: gatB (QQG91_04315); aspartyl-tRNA(Asn)/glutamyl-tRNA(Gln) amidotransferase subunit C: gatC (QQG91_03495).
- 2',3'-Cyclic CMP <=> 3'-CMP. 2',3'-Cyclic CMP + H2O <=> 3'-CMP (R03929, EC 3.1.4.16). Catalysed by 2',3'-cyclic-nucleotide 2'-phosphodiesterase: QQG91_10140.
- 3'-CMP <=> Cytidine. 3'-CMP + H2O <=> Cytidine + Orthophosphate (R02370, EC 3.1.3.6). Catalysed by 5'/3'-nucleotidase: surE.
- 3-Hydroxyisovaleryl-CoA <=> 3-Methylcrotonyl-CoA. 3-Hydroxyisovaleryl-CoA <=> 3-Methylcrotonyl-CoA + H2O (R04137, EC 4.2.1.17). Catalysed by 3-hydroxyacyl-CoA dehydrogenase / enoyl-CoA hydratase / 3-hydroxybutyryl-CoA epimerase: QQG91_03255.
- alpha-D-Galactosyl-(1->4)-beta-D-galactosyl-(1->4)-beta-D-glucosyl-(1<->1)-ceramide <=> Lactosylceramide. alpha-D-Galactosyl-(1->4)-beta-D-galactosyl-(1->4)-beta-D-glucosyl-(1<->1)-ceramide + H2O <=> D-Galactose + Lactosylceramide (R03618, EC 3.2.1.22). Catalysed by alpha-galactosidase: QQG91_05230.
- (2S,3S)-3-Hydroxy-2-methylbutanoyl-CoA <=> 2-Methylacetoacetyl-CoA. (2S,3S)-3-Hydroxy-2-methylbutanoyl-CoA + NAD+ <=> 2-Methylacetoacetyl-CoA + NADH + H+ (R04203, EC 1.1.1.35). Catalysed by 3-hydroxyacyl-CoA dehydrogenase / enoyl-CoA hydratase / 3-hydroxybutyryl-CoA epimerase: QQG91_03255.
- (2S,3S)-3-Hydroxy-2-methylbutanoyl-CoA <=> 2-Methylbut-2-enoyl-CoA. (2S,3S)-3-Hydroxy-2-methylbutanoyl-CoA <=> 2-Methylbut-2-enoyl-CoA + H2O (R04204, EC 4.2.1.17). Catalysed by 3-hydroxyacyl-CoA dehydrogenase / enoyl-CoA hydratase / 3-hydroxybutyryl-CoA epimerase: QQG91_03255.
- (1E)-4-Oxobut-1-ene-1,2,4-tricarboxylate <=> (1E,3E)-4-Hydroxybuta-1,3-diene-1,2,4-tricarboxylate (R07839, EC 5.3.2.8). Catalysed by 4-oxalomesaconate tautomerase: QQG91_08945.
- 3-(3-Hydroxyphenyl)propanoic acid <=> 3-(2,3-Dihydroxyphenyl)propanoate. 3-(3-Hydroxyphenyl)propanoic acid + Oxygen + NADH + H+ <=> 3-(2,3-Dihydroxyphenyl)propanoate + H2O + NAD+ (R06786, EC 1.14.13.127). Catalysed by 3-(3-hydroxy-phenyl)propionate hydroxylase: QQG91_08015, QQG91_14355.
- Phenylpropanoate <=> cis-3-(Carboxy-ethyl)-3,5-cyclo-hexadiene-1,2-diol. Phenylpropanoate + Oxygen + NADH + H+ <=> cis-3-(Carboxy-ethyl)-3,5-cyclo-hexadiene-1,2-diol + NAD+ (R06782, EC 1.14.12.19). Catalysed by 3-phenylpropionate/trans-cinnamate dioxygenase ferredoxin reductase component: QQG91_00570; 3-phenylpropionate/trans-cinnamate dioxygenase ferredoxin component: QQG91_03195, QQG91_14855.
- 5-Hydroxyindoleacetaldehyde <=> 5-Hydroxyindoleacetate. 5-Hydroxyindoleacetaldehyde + NAD+ + H2O <=> 5-Hydroxyindoleacetate + H+ + NADH (R04903, EC 1.2.1.3). Catalysed by aldehyde dehydrogenase (NAD+): QQG91_13355, QQG91_15050.
- L-Selenocystathionine <=> Selenohomocysteine. L-Selenocystathionine + H2O <=> Selenohomocysteine + Ammonia + Pyruvate (R04941, EC 4.4.1.13). Catalysed by cysteine-S-conjugate beta-lyase: QQG91_00855.
- Selenohomocysteine <=> L-Selenomethionine. Selenohomocysteine + 5-Methyltetrahydropteroyltri-L-glutamate <=> L-Selenomethionine + Tetrahydropteroyltri-L-glutamate (R09365, EC 2.1.1.13). Catalysed by 5-methyltetrahydrofolate--homocysteine methyltransferase: bmt, QQG91_06110.
- L-Selenomethionine <=> Selenomethionyl-tRNA(Met). ATP + L-Selenomethionine + tRNA(Met) <=> AMP + Diphosphate + Selenomethionyl-tRNA(Met) (R04773, EC 6.1.1.10). Catalysed by methionyl-tRNA synthetase: metG (QQG91_03355).
- 2',3'-Cyclic GMP <=> Guanosine 3'-phosphate. 2',3'-Cyclic GMP + H2O <=> Guanosine 3'-phosphate (R05135, EC 3.1.4.16). Catalysed by 2',3'-cyclic-nucleotide 2'-phosphodiesterase: QQG91_10140.
- Guanosine 3'-phosphate <=> Guanosine. Guanosine 3'-phosphate + H2O <=> Guanosine + Orthophosphate (R02148, EC 3.1.3.6). Catalysed by 5'/3'-nucleotidase: surE.
- Ethanol <=> Acetaldehyde. Ethanol + 2 Ferricytochrome c <=> 2 Ferrocytochrome c + Acetaldehyde + 2 H+ (R05198, EC 1.1.2.8). Catalysed by alcohol dehydrogenase (cytochrome c): QQG91_04740.
- trans-3-Chloroacrylic acid <=> trans-3-Chloroallyl aldehyde. trans-3-Chloroallyl aldehyde + H2O <=> trans-3-Chloroacrylic acid + 2 H+ (R05237, EC 1.2.1.3). Catalysed by aldehyde dehydrogenase (NAD+): QQG91_13355, QQG91_15050.
- trans-3-Chloroallyl aldehyde <=> trans-3-Chloro-2-propene-1-ol. trans-3-Chloro-2-propene-1-ol + NAD+ <=> trans-3-Chloroallyl aldehyde + NADH + H+ (R05233, EC 1.1.1.1). Catalysed by S-(hydroxymethyl)glutathione dehydrogenase / alcohol dehydrogenase: QQG91_00325.
- cis-3-Chloroacrylic acid <=> cis-3-Chloroallyl aldehyde. cis-3-Chloroallyl aldehyde + H2O <=> cis-3-Chloroacrylic acid + 2 H+ (R05238, EC 1.2.1.3). Catalysed by aldehyde dehydrogenase (NAD+): QQG91_13355, QQG91_15050.
- cis-3-Chloroallyl aldehyde <=> cis-3-Chloro-2-propene-1-ol. cis-3-Chloro-2-propene-1-ol + NAD+ <=> cis-3-Chloroallyl aldehyde + NADH + H+ (R05234, EC 1.1.1.1). Catalysed by S-(hydroxymethyl)glutathione dehydrogenase / alcohol dehydrogenase: QQG91_00325.
- Chloroacetic acid <=> Chloroacetaldehyde. Chloroacetaldehyde + NAD+ + H2O <=> Chloroacetic acid + NADH + H+ (R05286, EC 1.2.1.3). Catalysed by aldehyde dehydrogenase (NAD+): QQG91_13355, QQG91_15050.
- Chloroacetaldehyde <=> 2-Chloroethanol. 2-Chloroethanol + 2 Ferricytochrome c <=> Chloroacetaldehyde + 2 Ferrocytochrome c + 2 H+ (R05285, EC 1.1.2.8). Catalysed by alcohol dehydrogenase (cytochrome c): QQG91_04740.
- Chloroacetic acid <=> Glycolate. Chloroacetic acid + H2O <=> Glycolate + Hydrochloric acid (R05287, EC 3.8.1.2). Catalysed by 2-haloacid dehalogenase: QQG91_01605.
- Cobalt-precorrin 3 <=> Cobalt-precorrin 4. Cobalt-precorrin 3 + S-Adenosyl-L-methionine <=> Cobalt-precorrin 4 + S-Adenosyl-L-homocysteine (R05809, EC 2.1.1.131). Catalysed by cobalt-precorrin 5A hydrolase / cobalt-factor III methyltransferase / precorrin-3B C17-methyltransferase: cobJ.
- L-Allothreonine <=> Glycine. L-Allothreonine <=> Glycine + Acetaldehyde (R06171, EC 4.1.2.48). Catalysed by threonine aldolase: QQG91_10515.
- FADH2 <=> FAD. FADH2 + NAD+ <=> FAD + NADH + H+ (R09748, EC 1.5.1.36). Catalysed by flavin-dependent trigonelline monooxygenase, reductase component: QQG91_08385.
- 1D-chiro-Inositol <=> 1-Keto-D-chiro-inositol. 1D-chiro-Inositol + NAD+ <=> 1-Keto-D-chiro-inositol + NADH + H+ (R09951, EC 1.1.1.369). Catalysed by myo-inositol 2-dehydrogenase / D-chiro-inositol 1-dehydrogenase: iolG.
- 1-Keto-D-chiro-inositol <=> 2,4,6/3,5-Pentahydroxycyclohexanone (R09952, EC 5.3.99.11). Catalysed by 2-keto-myo-inositol isomerase: QQG91_14870.
- Linamarin <=> Acetone cyanohydrin. Linamarin + H2O <=> Acetone cyanohydrin + beta-D-Glucose (R10040, EC 3.2.1.21). Catalysed by beta-glucosidase: QQG91_12025.
- 2-Dehydro-3-deoxy-L-fuconate <=> 2,4-Diketo-3-deoxy-L-fuconate. 2-Dehydro-3-deoxy-L-fuconate + NAD+ <=> 2,4-Diketo-3-deoxy-L-fuconate + NADH + H+ (R10690, EC 1.1.1.434). Catalysed by 2-dehydro-3-deoxy-L-fuconate 4-dehydrogenase: QQG91_14980.
- (S)-2-Aminobutanoate <=> 2-Oxobutanoate. (S)-2-Aminobutanoate + 2-Oxoglutarate <=> 2-Oxobutanoate + L-Glutamate (R10991, EC 2.6.1.42). Catalysed by branched-chain amino acid aminotransferase: QQG91_05275, QQG91_13735.
- (S)-2-Aminobutanoate <=> gamma-L-Glutamyl-L-2-aminobutyrate. ATP + L-Glutamate + (S)-2-Aminobutanoate <=> ADP + Orthophosphate + gamma-L-Glutamyl-L-2-aminobutyrate (R10993, EC 6.3.2.2). Catalysed by glutamate---cysteine ligase: QQG91_12875.
- gamma-L-Glutamyl-L-2-aminobutyrate <=> Ophthalmate. ATP + gamma-L-Glutamyl-L-2-aminobutyrate + Glycine <=> ADP + Orthophosphate + Ophthalmate (R10994, EC 6.3.2.3). Catalysed by glutathione synthase: gshB.
- H. pylori KDO2-lipid IVA <=> Stearoyl-KDO2-lipid IVA. Octadecanoyl-[acyl-carrier protein] + H. pylori KDO2-lipid IVA <=> Stearoyl-KDO2-lipid IVA + Acyl-carrier protein (R12193, EC 2.3.1.-). Catalysed by Kdo2-lipid IVA lauroyltransferase/acyltransferase: QQG91_07690.
- Acyl-[acyl-carrier protein] <=> Acyl phosphate. Acyl-[acyl-carrier protein] + Orthophosphate <=> Acyl phosphate + Acyl-carrier protein (R12240, EC 2.3.1.274). Catalysed by phosphate acyltransferase: plsX (QQG91_05370).
- Daidzin <=> Daidzein. Daidzin + H2O <=> Daidzein + beta-D-Glucose (R13051, EC 3.2.1.21). Catalysed by beta-glucosidase: QQG91_12025.
- Acyl-[acyl-carrier protein] + Malonyl-[acyl-carrier protein] <=> 3-Oxoacyl-[acyl-carrier protein] + CO2 + Acyl-carrier protein (R02768, EC 2.3.1.179, 2.3.1.41). Catalysed by 3-oxoacyl-[acyl-carrier-protein] synthase I: fabB; 3-oxoacyl-[acyl-carrier-protein] synthase II: fabF.

Other genes on the map:
- ccoN (QQG91_00395): (GenBank) cytochrome-c oxidase, cbb3-type subunit I [K00404; EC 7.1.1.9]
- ccoO (QQG91_00400): (GenBank) cytochrome-c oxidase, cbb3-type subunit II [K00405]
- ccoP (QQG91_00410): (GenBank) cytochrome-c oxidase, cbb3-type subunit III [K00406]
- QQG91_00405: cbb3-type cytochrome c oxidase subunit 3 [K00407]
- petA (QQG91_13640): (GenBank) ubiquinol-cytochrome c reductase iron-sulfur subunit [K00411; EC 7.1.1.8]
- petB (QQG91_13645): (GenBank) cytochrome b [K00412]
- QQG91_13650: cytochrome c1 [K00413]
- QQG91_12420: F0F1 ATP synthase subunit B' [K02109]
- atpA (QQG91_10560): (GenBank) F0F1 ATP synthase subunit alpha [K02111; EC 7.1.2.2, 7.2.2.1]
- atpD (QQG91_10550): (GenBank) F0F1 ATP synthase subunit beta [K02112; EC 7.1.2.2, 7.2.2.1]
- QQG91_10565: F0F1 ATP synthase subunit delta [K02113]
- QQG91_10545: F0F1 ATP synthase subunit epsilon [K02114]
- QQG91_10555: F0F1 ATP synthase subunit gamma [K02115]
- QQG91_11595: cytochrome c oxidase assembly protein [K02258]
- ctaD (QQG91_09315): (GenBank) cytochrome c oxidase subunit I [K02274; EC 7.1.1.9]
- coxB (QQG91_11610): (GenBank) cytochrome c oxidase subunit II [K02275; EC 7.1.1.9]
- QQG91_11590: cytochrome c oxidase subunit 3 [K02276; EC 7.1.1.9]
- QQG91_09930: RbsD/FucU domain-containing protein [K02431; EC 5.1.3.29]
- QQG91_15000: RbsD/FucU domain-containing protein [K02431; EC 5.1.3.29]
- QQG91_04150: penicillin-binding protein 2 [K03587; EC 3.4.16.4]
- mtgA (QQG91_13760): (GenBank) monofunctional biosynthetic peptidoglycan transglycosylase [K03814; EC 2.4.99.28]
- QQG91_05010: PBP1A family penicillin-binding protein [K05366; EC 2.4.99.28, 3.4.16.4]
- mrdA (QQG91_01825): (GenBank) penicillin-binding protein 2 [K05515; EC 3.4.16.4]
- QQG91_09240: D-alanyl-D-alanine carboxypeptidase family protein [K07258; EC 3.4.16.4]
- QQG91_12610: D-alanyl-D-alanine carboxypeptidase family protein [K07258; EC 3.4.16.4]
- dacB (QQG91_02525): (GenBank) D-alanyl-D-alanine carboxypeptidase/D-alanyl-D-alanine-endopeptidase [K07259; EC 3.4.16.4, 3.4.21.-]
- QQG91_02830: c-type cytochrome [K08738]
- QQG91_04295: c-type cytochrome [K08738]
- QQG91_12635: cytochrome c family protein [K08738]
- QQG91_11170: LLM class flavin-dependent oxidoreductase [K26058; EC 1.14.14.181]
- QQG91_03525: ceramide glucosyltransferase [K29114; EC 2.4.1.-]
- QQG91_11940: alpha-hydroxy acid oxidase [K29125; EC 1.1.5.15]

The pathway described above: Metabolic pathways - Marivivens sp. LCG002
KEGG pathway malc01100

Modules complete in this genome:
- Valine/isoleucine biosynthesis, pyruvate => valine / 2-oxobutanoate => isoleucine (M00019)
- Serine biosynthesis, glycerate-3P => serine (M00020)
- Cysteine biosynthesis, serine => cysteine (M00021)
- Shikimate pathway, phosphoenolpyruvate + erythrose-4P => chorismate (M00022)
- Tryptophan biosynthesis, chorismate => tryptophan (M00023)
- Phenylalanine biosynthesis, chorismate => phenylpyruvate => phenylalanine (M00024)
- C10-C20 isoprenoid biosynthesis, bacteria (M00364)
- Ornithine biosynthesis, glutamate => ornithine (M00028)
- De novo purine biosynthesis, PRPP + glutamine => IMP (M00048)
- Adenine ribonucleotide biosynthesis, IMP => ADP,ATP (M00049)
- Guanine ribonucleotide biosynthesis, IMP => GDP,GTP (M00050)
- Pyrimidine ribonucleotide biosynthesis, UMP => UDP/UTP,CDP/CTP (M00052)
- Cytochrome c oxidase, cbb3-type (M00156)
- Polyamine biosynthesis, arginine => ornithine => putrescine (M00134)
- Tyrosine biosynthesis, chorismate => arogenate => tyrosine (M00040)
- Glucuronate degradation, glucuronate => pyruvate + glyceraldehyde-3P (M00061)
- C1-unit interconversion, prokaryotes (M00140)
- NADH:quinone oxidoreductase, prokaryotes (M00144)
- Succinate dehydrogenase, prokaryotes (M00149)
- Citrate cycle, first carbon oxidation, oxaloacetate => 2-oxoglutarate (M00010)
- Citrate cycle, second carbon oxidation, 2-oxoglutarate => oxaloacetate (M00011)
- Glycolysis, core module involving three-carbon compounds (M00002)
- Gluconeogenesis, oxaloacetate => fructose-6P (M00003)
- Pentose phosphate pathway (Pentose phosphate cycle) (M00004)
- PRPP biosynthesis, ribose-5P => PRPP (M00005)
- Pentose phosphate pathway, oxidative phase, glucose-6P => ribulose-5P (M00006)
- NAD biosynthesis, aspartate => quinolinate => NAD (M00115)
- Glutathione biosynthesis, glutamate => glutathione (M00118)
- Pentose phosphate pathway, non-oxidative phase, fructose-6P => ribose-5P (M00007)
- Entner-Doudoroff pathway, glucose-6P => glyceraldehyde-3P + pyruvate (M00008)
- Citrate cycle (TCA cycle, Krebs cycle) (M00009)
- Proline biosynthesis, glutamate => proline (M00015)
- Lysine biosynthesis, succinyl-DAP pathway, aspartate => lysine (M00016)
- Coenzyme A biosynthesis, pantothenate => CoA (M00120)
- Ethylmalonyl pathway (M00373)
- C5 isoprenoid biosynthesis, non-mevalonate pathway (M00096)
- Propanoyl-CoA metabolism, propanoyl-CoA => succinyl-CoA (M00741)
- Assimilatory sulfate reduction, sulfate => H2S (M00176)
- Cytochrome bc1 complex respiratory unit (M00151)
- Cytochrome c oxidase, prokaryotes (M00155)
- UDP-Glc biosynthesis, Glc => UDP-Glc (M00549)
- Glycine cleavage system (M00621)
- Assimilatory nitrate reduction, nitrate => ammonia (M00531)
- Sulfur oxidation, SOX system, thiosulfate => sulfate (M00595)
- F-type ATPase, prokaryotes and chloroplasts (M00157)
- Leucine biosynthesis, 2-oxoisovalerate => 2-oxoisocaproate (M00432)
- Fatty acid biosynthesis, initiation (M00082)
- Fatty acid biosynthesis, elongation (M00083)
- Pyruvate oxidation, pyruvate => acetyl-CoA (M00307)
- Phosphatidylethanolamine (PE) biosynthesis, PA => PS => PE (M00093)
- CAM (Crassulacean acid metabolism), light (M00169)
- Arginine biosynthesis, ornithine => arginine (M00844)
- Glycogen biosynthesis, glucose-1P => glycogen/starch (M00854)
- Lipoic acid biosynthesis, plants and bacteria, octanoyl-ACP => dihydrolipoyl-E2/H (M00881)
- Molybdenum cofactor biosynthesis, GTP => molybdenum cofactor (M00880)
- Proline degradation, proline => glutamate (M00970)
- Guanine ribonucleotide degradation, GMP => Urate (M00959)
- UDP-GlcNAc biosynthesis, prokaryotes, Fru-6P => UDP-GlcNAc (M00909)
- Adenine ribonucleotide degradation, AMP => Urate (M00958)
- UDP-MurNAc biosynthesis, Fru-6P => UDP-MurNAc (M00995)
- GDP-L-Fuc biosynthesis, GDP-Man => GDP-L-Fuc (M01016)
- UDP-GlcA/GalA biosynthesis, UDP-Glc => UDP-GlcA => UDP-GalA (M00999)
- Sulfoquinovose degradation, sulfoquinovose => glucose (M01051)
- UDP-Galf biosynthesis, UDP-Glc => UDP-Galf (M01004)
- GDP-Man biosynthesis, Fru-6P => GDP-Man (M01000)
